Published model iRC1080: Arginine and proline metabolism;Urea cycle and metabolism of amino groups
Organism: an organism that the file does not name
3 reactions and 1 gene.
The model file names no subsystems; reactions are grouped by the subsystem or pathway that their identifiers have in BiGG, VMH, KEGG or MetaCyc, so a group may be only a fragment of its pathway.

1. ornithine carbamoyltransferase, EC 2.1.3.3
   Carbamoyl phosphate + L-Ornithine <-> L-Citrulline + Phosphate  (cytosol)
   Genes: CRv4_Au5.s12.g2872.t1

2. ornithine carbamoyltransferase, chloroplast, EC 2.1.3.3
   Carbamoyl phosphate + L-Ornithine <-> L-Citrulline + Phosphate  (chloroplast)
   Genes: CRv4_Au5.s12.g2872.t1

3. ornithine carbamoyltransferase, mitochondrial, EC 2.1.3.3
   Carbamoyl phosphate + L-Ornithine <-> L-Citrulline + Phosphate  (mitochondria)
   Genes: CRv4_Au5.s12.g2872.t1